A KEGG organism pathway
Organism: Bradyrhizobium sp. BF49 (Prokaryotes > Bacteria > Alphaproteobacteria > Bradyrhizobium)
Derived from the reference map by orthology, which does not show that the pathway is active here.

Reaction sequence 1:
(1) Pyruvate => (S)-2-Acetolactate. (S)-2-Acetolactate + CO2 <=> 2 Pyruvate (R00226, EC 2.2.1.6). Catalysed by acetolactate synthase I/II/III large subunit: BF49_1045, BF49_1727, BF49_2759, BF49_4844, BF49_5171; acetolactate synthase I/III small subunit: BF49_5173.
(2) (S)-2-Acetolactate <=> 3-Hydroxy-3-methyl-2-oxobutanoic acid (R05071, EC 1.1.1.86). Catalysed by ketol-acid reductoisomerase: BF49_5177.
(3) 3-Hydroxy-3-methyl-2-oxobutanoic acid => (R)-2,3-Dihydroxy-3-methylbutanoate. (R)-2,3-Dihydroxy-3-methylbutanoate + NADP+ <=> 3-Hydroxy-3-methyl-2-oxobutanoic acid + NADPH + H+ (R04440, EC 1.1.1.86). Catalysed by ketol-acid reductoisomerase: BF49_5177.
- Alternative to steps 2-3: (S)-2-Acetolactate => (R)-2,3-Dihydroxy-3-methylbutanoate. (R)-2,3-Dihydroxy-3-methylbutanoate + NADP+ <=> (S)-2-Acetolactate + NADPH + H+ (R04439, EC 1.1.1.86). Catalysed by ketol-acid reductoisomerase: BF49_5177.
(4) (R)-2,3-Dihydroxy-3-methylbutanoate => 3-Methyl-2-oxobutanoic acid. (R)-2,3-Dihydroxy-3-methylbutanoate <=> 3-Methyl-2-oxobutanoic acid + H2O (R04441, EC 4.2.1.9). Catalysed by dihydroxy-acid dehydratase: BF49_5541, BF49_6777, BF49_6957.
(5) 3-Methyl-2-oxobutanoic acid <=> L-Valine. L-Valine + 2-Oxoglutarate <=> 3-Methyl-2-oxobutanoic acid + L-Glutamate (R01214, EC 2.6.1.42). Catalysed by branched-chain amino acid aminotransferase: BF49_0550, BF49_2993.
(6) New starting compound: 2-Oxobutanoate => (S)-2-Aceto-2-hydroxybutanoate. Pyruvate + 2-Oxobutanoate <=> (S)-2-Aceto-2-hydroxybutanoate + CO2 (R08648, EC 2.2.1.6). Catalysed by acetolactate synthase I/II/III large subunit: BF49_1045, BF49_1727, BF49_2759, BF49_4844, BF49_5171; acetolactate synthase I/III small subunit: BF49_5173.
(7) (S)-2-Aceto-2-hydroxybutanoate <=> (R)-3-Hydroxy-3-methyl-2-oxopentanoate (R05069, EC 1.1.1.86). Catalysed by ketol-acid reductoisomerase: BF49_5177.
(8) (R)-3-Hydroxy-3-methyl-2-oxopentanoate => (R)-2,3-Dihydroxy-3-methylpentanoate. (R)-2,3-Dihydroxy-3-methylpentanoate + NADP+ <=> (R)-3-Hydroxy-3-methyl-2-oxopentanoate + NADPH + H+ (R05068, EC 1.1.1.86). Catalysed by ketol-acid reductoisomerase: BF49_5177.
(9) (R)-2,3-Dihydroxy-3-methylpentanoate => (S)-3-Methyl-2-oxopentanoic acid. (R)-2,3-Dihydroxy-3-methylpentanoate <=> (S)-3-Methyl-2-oxopentanoic acid + H2O (R05070, EC 4.2.1.9). Catalysed by dihydroxy-acid dehydratase: BF49_5541, BF49_6777, BF49_6957.
(10) (S)-3-Methyl-2-oxopentanoic acid <=> L-Isoleucine. L-Isoleucine + 2-Oxoglutarate <=> (S)-3-Methyl-2-oxopentanoic acid + L-Glutamate (R02199, EC 2.6.1.42). Catalysed by branched-chain amino acid aminotransferase: BF49_0550, BF49_2993.

Reaction sequence 2:
(1) Oxaloacetate + Acetyl-CoA => Citrate. Citrate + CoA <=> Acetyl-CoA + H2O + Oxaloacetate (R00351, EC 2.3.3.1). Catalysed by citrate synthase: BF49_0597, BF49_0598, BF49_6722.
(2) Citrate => Isocitrate. Citrate <=> cis-Aconitate + H2O (R01325, EC 4.2.1.3). Catalysed by aconitate hydratase: BF49_0391. Then: Isocitrate <=> cis-Aconitate + H2O (R01900, EC 4.2.1.3). Catalysed by aconitate hydratase: BF49_0391. Alternatively: Citrate <=> Isocitrate (R01324, EC 4.2.1.3). Catalysed by aconitate hydratase: BF49_0391.
(3) Isocitrate => 2-Oxoglutarate. Isocitrate + NADP+ <=> Oxalosuccinate + NADPH + H+ (R01899, EC 1.1.1.42). Catalysed by isocitrate dehydrogenase: BF49_5890. Then: Oxalosuccinate <=> 2-Oxoglutarate + CO2 (R00268, EC 1.1.1.42). Catalysed by isocitrate dehydrogenase: BF49_5890. Alternatively: Isocitrate + NADP+ <=> 2-Oxoglutarate + CO2 + NADPH + H+ (R00267, EC 1.1.1.42). Catalysed by isocitrate dehydrogenase: BF49_5890.

Reaction sequence 3:
(1) L-Glutamate => N-Acetyl-L-glutamate. Acetyl-CoA + L-Glutamate <=> CoA + N-Acetyl-L-glutamate (R00259, EC 2.3.1.1). Catalysed by glutamate N-acetyltransferase / amino-acid N-acetyltransferase: BF49_0575.
(2) N-Acetyl-L-glutamate => N-Acetyl-L-glutamate 5-phosphate. ATP + N-Acetyl-L-glutamate <=> ADP + N-Acetyl-L-glutamate 5-phosphate (R02649, EC 2.7.2.8). Catalysed by acetylglutamate kinase: BF49_3478.
(3) N-Acetyl-L-glutamate 5-phosphate => N-Acetyl-L-glutamate 5-semialdehyde. N-Acetyl-L-glutamate 5-semialdehyde + Orthophosphate + NADP+ <=> N-Acetyl-L-glutamate 5-phosphate + NADPH + H+ (R03443, EC 1.2.1.38). Catalysed by N-acetyl-gamma-glutamyl-phosphate reductase: BF49_0696, BF49_0697.
(4) N-Acetyl-L-glutamate 5-semialdehyde => N-Acetylornithine. N-Acetylornithine + 2-Oxoglutarate <=> N-Acetyl-L-glutamate 5-semialdehyde + L-Glutamate (R02283, EC 2.6.1.11). Catalysed by acetylornithine/N-succinyldiaminopimelate aminotransferase: BF49_6915.
(5) N-Acetylornithine => L-Ornithine. N-Acetylornithine + H2O <=> Acetate + L-Ornithine (R00669, EC 3.5.1.16). Catalysed by acetylornithine deacetylase: BF49_0904, BF49_6187. Alternatively: N-Acetylornithine + L-Glutamate <=> L-Ornithine + N-Acetyl-L-glutamate (R02282, EC 2.3.1.35). Catalysed by glutamate N-acetyltransferase / amino-acid N-acetyltransferase: BF49_0575.

Reaction sequence 4:
(1) 3-Methyl-2-oxobutanoic acid + Acetyl-CoA => alpha-Isopropylmalate. alpha-Isopropylmalate + CoA <=> Acetyl-CoA + 3-Methyl-2-oxobutanoic acid + H2O (R01213, EC 2.3.3.13). Catalysed by 2-isopropylmalate synthase: BF49_1258, BF49_5228.
(2) alpha-Isopropylmalate => (2R,3S)-3-Isopropylmalate. alpha-Isopropylmalate <=> 2-Isopropylmaleate + H2O (R03968, EC 4.2.1.33). Catalysed by 3-isopropylmalate/(R)-2-methylmalate dehydratase large subunit: BF49_0368; 3-isopropylmalate/(R)-2-methylmalate dehydratase small subunit: BF49_0362. Then: (2R,3S)-3-Isopropylmalate <=> 2-Isopropylmaleate + H2O (R04001, EC 4.2.1.33). Catalysed by 3-isopropylmalate/(R)-2-methylmalate dehydratase large subunit: BF49_0368; 3-isopropylmalate/(R)-2-methylmalate dehydratase small subunit: BF49_0362.
(3) (2R,3S)-3-Isopropylmalate => 4-Methyl-2-oxopentanoate. (2R,3S)-3-Isopropylmalate + NAD+ <=> (2S)-2-Isopropyl-3-oxosuccinate + NADH + H+ (R04426, EC 1.1.1.85). Catalysed by 3-isopropylmalate dehydrogenase: BF49_0350, BF49_1903, BF49_1947. Then: 4-Methyl-2-oxopentanoate + CO2 <=> (2S)-2-Isopropyl-3-oxosuccinate (R01652). Non-enzymatic.

Reaction sequence 5 (genes listed for only part of it):
(1) Pyruvate => (R)-2-Methylmalate. Reaction R07399. No gene is listed for this step.
(2) (R)-2-Methylmalate => 2-Methylmaleate. (R)-2-Methylmalate <=> 2-Methylmaleate + H2O (R03896, EC 4.2.1.35). Catalysed by 3-isopropylmalate/(R)-2-methylmalate dehydratase large subunit: BF49_0368; 3-isopropylmalate/(R)-2-methylmalate dehydratase small subunit: BF49_0362.
(3) 2-Methylmaleate => D-erythro-3-Methylmalate. 2-Methylmaleate + H2O <=> D-erythro-3-Methylmalate (R03898, EC 4.2.1.35). Catalysed by 3-isopropylmalate/(R)-2-methylmalate dehydratase large subunit: BF49_0368; 3-isopropylmalate/(R)-2-methylmalate dehydratase small subunit: BF49_0362.
(4) D-erythro-3-Methylmalate => 2-Oxobutanoate. 2-Oxobutanoate + CO2 + NADH + H+ <=> D-erythro-3-Methylmalate + NAD+ (R00994, EC 1.1.1.85). Catalysed by 3-isopropylmalate dehydrogenase: BF49_0350, BF49_1903, BF49_1947.

Further reactions:
- L-Aspartate => 4-Phospho-L-aspartate. ATP + L-Aspartate <=> ADP + 4-Phospho-L-aspartate (R00480, EC 2.7.2.4). Catalysed by aspartate kinase: BF49_0563.
- 4-Phospho-L-aspartate => L-Aspartate 4-semialdehyde. L-Aspartate 4-semialdehyde + Orthophosphate + NADP+ <=> 4-Phospho-L-aspartate + NADPH + H+ (R02291, EC 1.2.1.11). Catalysed by aspartate-semialdehyde dehydrogenase: BF49_0353, BF49_6838.
- Links 2-Oxoglutarate + L-Phenylalanine and L-Glutamate + Phenylpyruvate. L-Phenylalanine + 2-Oxoglutarate <=> Phenylpyruvate + L-Glutamate (R00694, EC 2.6.1.1). Catalysed by aspartate aminotransferase: BF49_2942.
- Links 2-Oxoglutarate + L-Tyrosine and L-Glutamate + 3-(4-Hydroxyphenyl)pyruvate. L-Tyrosine + 2-Oxoglutarate <=> 3-(4-Hydroxyphenyl)pyruvate + L-Glutamate (R00734, EC 2.6.1.1). Catalysed by aspartate aminotransferase: BF49_2942.
- 2-Oxoglutarate => Succinyl-CoA. 2 Reduced ferredoxin + Succinyl-CoA + CO2 + 2 H+ <=> 2 Oxidized ferredoxin + 2-Oxoglutarate + CoA (R01197, EC 1.2.7.11, 1.2.7.3). Catalysed by 2-oxoglutarate/2-oxoacid ferredoxin oxidoreductase subunit alpha: BF49_4909; 2-oxoglutarate/2-oxoacid ferredoxin oxidoreductase subunit beta: BF49_4908.
- 2-Oxoglutarate => Succinyl-CoA. 2-Oxoglutarate + CoA + NAD+ <=> Succinyl-CoA + CO2 + NADH + H+ (R08549, EC 1.2.1.105). Catalysed by 2-oxoglutarate dehydrogenase E1 component: BF49_0406; dihydrolipoyl dehydrogenase: BF49_0410, BF49_6764; 2-oxoglutarate dehydrogenase E2 component (dihydrolipoamide succinyltransferase): BF49_0408.
- 2-Oxoadipate => Glutaryl-CoA. 2-Oxoadipate + CoA + NAD+ <=> Glutaryl-CoA + CO2 + NADH + H+ (R01933, EC 1.2.1.-). Catalysed by dihydrolipoyl dehydrogenase: BF49_0410, BF49_6764; 2-oxoglutarate dehydrogenase E2 component (dihydrolipoamide succinyltransferase): BF49_0408.
- 2-Oxoadipate <=> L-2-Aminoadipate. L-2-Aminoadipate + 2-Oxoglutarate <=> 2-Oxoadipate + L-Glutamate (R01939, EC 2.6.1.39). Catalysed by 2-aminoadipate transaminase: BF49_2115.
- Pyruvate => Acetyl-CoA. Pyruvate + CoA + NAD+ <=> Acetyl-CoA + CO2 + NADH + H+ (R00209, EC 1.2.1.104). Catalysed by pyruvate dehydrogenase E1 component subunit alpha: BF49_6758; pyruvate dehydrogenase E1 component subunit beta: BF49_6759; pyruvate dehydrogenase E1 component: BF49_1868; dihydrolipoyl dehydrogenase: BF49_0410, BF49_6764; pyruvate dehydrogenase E2 component (dihydrolipoyllysine-residue acetyltransferase): BF49_6762.
- Pyruvate => Acetyl-CoA. 2 Reduced ferredoxin + Acetyl-CoA + CO2 + 2 H+ <=> 2 Oxidized ferredoxin + Pyruvate + CoA (R01196, EC 1.2.7.11). Catalysed by 2-oxoglutarate/2-oxoacid ferredoxin oxidoreductase subunit alpha: BF49_4909; 2-oxoglutarate/2-oxoacid ferredoxin oxidoreductase subunit beta: BF49_4908.
- 3-Methyl-2-oxobutanoic acid => 2-Methylpropanoyl-CoA. 3-Methyl-2-oxobutanoic acid + CoA + NAD+ <=> 2-Methylpropanoyl-CoA + CO2 + NADH + H+ (R01210, EC 1.2.1.25). Catalysed by dihydrolipoyl dehydrogenase: BF49_0410, BF49_6764.
- 2-Oxobutanoate <=> (S)-2-Aminobutanoate. (S)-2-Aminobutanoate + 2-Oxoglutarate <=> 2-Oxobutanoate + L-Glutamate (R10991, EC 2.6.1.42). Catalysed by branched-chain amino acid aminotransferase: BF49_0550, BF49_2993.
- (S)-3-Methyl-2-oxopentanoic acid => (S)-2-Methylbutanoyl-CoA. (S)-3-Methyl-2-oxopentanoic acid + CoA + NAD+ <=> (S)-2-Methylbutanoyl-CoA + CO2 + NADH + H+ (R03171, EC 1.2.1.25). Catalysed by dihydrolipoyl dehydrogenase: BF49_0410, BF49_6764.
- Oxaloacetate <=> L-Aspartate. L-Aspartate + 2-Oxoglutarate <=> Oxaloacetate + L-Glutamate (R00355, EC 2.6.1.1). Catalysed by aspartate aminotransferase: BF49_2942.
- alpha-Isopropylmalate => (2R,3S)-3-Isopropylmalate. (2R,3S)-3-Isopropylmalate <=> alpha-Isopropylmalate (R10170, EC 4.2.1.33). Catalysed by 3-isopropylmalate/(R)-2-methylmalate dehydratase large subunit: BF49_0368; 3-isopropylmalate/(R)-2-methylmalate dehydratase small subunit: BF49_0362.
- (2R,3S)-3-Isopropylmalate => 4-Methyl-2-oxopentanoate. (2R,3S)-3-Isopropylmalate + NAD+ <=> 4-Methyl-2-oxopentanoate + CO2 + NADH + H+ (R10052, EC 1.1.1.85). Catalysed by 3-isopropylmalate dehydrogenase: BF49_0350, BF49_1903, BF49_1947.
- 4-Methyl-2-oxopentanoate <=> L-Leucine. L-Leucine + 2-Oxoglutarate <=> 4-Methyl-2-oxopentanoate + L-Glutamate (R01090, EC 2.6.1.42). Catalysed by branched-chain amino acid aminotransferase: BF49_0550, BF49_2993.
- 4-Methyl-2-oxopentanoate => 3-Methylbutanoyl-CoA. 4-Methyl-2-oxopentanoate + CoA + NAD+ <=> 3-Methylbutanoyl-CoA + CO2 + NADH + H+ (R01651, EC 1.2.1.25). Catalysed by dihydrolipoyl dehydrogenase: BF49_0410, BF49_6764.
- L-Alanine <=> Pyruvate. L-Alanine + Glyoxylate <=> Pyruvate + Glycine (R00369, EC 2.6.1.44, 2.6.1.-). Catalysed by alanine-glyoxylate transaminase / serine-glyoxylate transaminase / serine-pyruvate transaminase: BF49_0473, BF49_5632; 2-aminoadipate transaminase: BF49_2115.
- 2-(2'-Methylthio)ethylmalic acid <=> 3-(2'-Methylthio)ethylmalic acid (R08620, EC 4.2.1.170). Catalysed by 3-isopropylmalate/(R)-2-methylmalate dehydratase large subunit: BF49_0368.
- Links 2-Oxo-5-methylthiopentanoic acid and Homomethionine. 2-Oxo-5-methylthiopentanoic acid + L-Amino acid <=> Homomethionine + 2-Oxo acid (R08622, EC 2.6.1.-). Catalysed by branched-chain amino acid aminotransferase: BF49_0550, BF49_2993.
- 2-(3'-Methylthio)propylmalic acid <=> 3-(3'-Methylthio)propylmalic acid (R08624, EC 4.2.1.170). Catalysed by 3-isopropylmalate/(R)-2-methylmalate dehydratase large subunit: BF49_0368.
- Links 2-Oxo-6-methylthiohexanoic acid and Dihomomethionine. 2-Oxo-6-methylthiohexanoic acid + L-Amino acid <=> Dihomomethionine + 2-Oxo acid (R08626, EC 2.6.1.-). Catalysed by branched-chain amino acid aminotransferase: BF49_0550, BF49_2993.
- 2-(4'-Methylthio)butylmalic acid <=> 3-(4'-Methylthio)butylmalic acid (R08628, EC 4.2.1.170). Catalysed by 3-isopropylmalate/(R)-2-methylmalate dehydratase large subunit: BF49_0368.
- 2-(5'-Methylthio)pentylmalic acid <=> 3-(5'-Methylthio)pentylmalic acid (R08634, EC 4.2.1.170). Catalysed by 3-isopropylmalate/(R)-2-methylmalate dehydratase large subunit: BF49_0368.
- 2-(6'-Methylthio)hexylmalic acid <=> 3-(6'-Methylthio)hexylmalic acid (R08641, EC 4.2.1.170). Catalysed by 3-isopropylmalate/(R)-2-methylmalate dehydratase large subunit: BF49_0368.
- 2-(7'-Methylthio)heptylmalic acid <=> 3-(7'-Methylthio)heptylmalic acid (R08645, EC 4.2.1.170). Catalysed by 3-isopropylmalate/(R)-2-methylmalate dehydratase large subunit: BF49_0368.

The pathway described above: 2-Oxocarboxylic acid metabolism - Bradyrhizobium sp. BF49
KEGG pathway brad01210
Class: Pathway map

Modules complete in this genome:
- Valine/isoleucine biosynthesis, pyruvate => valine / 2-oxobutanoate => isoleucine (M00019)
- Ornithine biosynthesis, glutamate => ornithine (M00028)
- Citrate cycle, first carbon oxidation, oxaloacetate => 2-oxoglutarate (M00010)
- Citrate cycle, second carbon oxidation, 2-oxoglutarate => oxaloacetate (M00011)
- Leucine biosynthesis, 2-oxoisovalerate => 2-oxoisocaproate (M00432)
- Pyruvate oxidation, pyruvate => acetyl-CoA (M00307)
